One subsystem of Model Exported from COBRA Toolbox (gksuraishkumar/SPUM), a genome-scale metabolic model of an organism or community that the file does not name: 1139 reactions and 797 genes (part 1 of 6).

reaction | equation | compartment | EC | gene rule | PMID
butanal:NAD+ oxidoreductase (CoA-acylating) | NAD+ + Butanal + CoA ⇌ NADH + H+ + Butanoyl-CoA | cytoplasm | 1.2.1.10 | COBRAProtein24 | -
acetyl-CoA C-acetyltransferase (atoB)/acetyl-CoA acyltransferase (fadA) | CoA + 3-Oxohexanoyl-CoA ⇌ Butanoyl-CoA + Acetyl-CoA | cytoplasm | 2.3.1.9, 2.3.1.16 | COBRAProtein478 or COBRAProtein477 or COBRAProtein476 or COBRAProtein475 or COBRAProtein112 | -
acetaldehyde:NAD+ oxidoreductase (CoA-acetylating) | NAD+ + CoA + Acetaldehyde ⇌ NADH + H+ + Acetyl-CoA | cytoplasm | 1.2.1.10 | COBRAProtein24 | -
glycine C-acetyltransferase | Acetyl-CoA + Glycine ⇌ CoA + L-2-Amino-3-oxobutanoicacid | cytoplasm | 2.3.1.29 | COBRAProtein53 | -
serine O-acetyltransferase | Acetyl-CoA + L-Serine ⇌ CoA + O-Acetyl-L-serine | cytoplasm | 2.3.1.30 | COBRAProtein60 or COBRAProtein61 | -
cysteine synthase A (cysK) | O-Acetyl-L-serine + Hydrogensulfide → H+ + Acetate + L-Cysteine | cytoplasm | 2.5.1.47 | COBRAProtein63 or COBRAProtein62 | -
N6-Acetyl-LL-2,6-diaminoheptanedioate amidohydrolase | H2O + N6-Acetyl-LL-2,6-diaminoheptanedioate ⇌ Acetate + LL-2,6-Diaminoheptanedioate | cytoplasm | 3.5.1.47 | COBRAProtein124 | -
acetylornithine deacetylase | H2O + N-Acetylornithine ⇌ Acetate + L-Ornithine | cytoplasm | 3.5.1.16 | COBRAProtein134 | -
acetyl-CoA synthetase (acs) | ATP + CoA + Acetate → AMP + Diphosphate + Acetyl-CoA | cytoplasm | 6.2.1.1 | COBRAProtein261 or COBRAProtein260 | -
2-isopropylmalate synthase (leuA) | H2O + Acetyl-CoA + 3-Methyl-2-oxobutanoicacid → H+ + CoA + (2S)-2-Isopropylmalate | cytoplasm | 2.3.3.13 | COBRAProtein108 | -
3-isopropylmalate/(R)-2-methylmalate dehydratase (leuC and leuD) | (2S)-2-Isopropylmalate ⇌ H2O + 2-Isopropylmaleate | cytoplasm | 4.2.1.33 | COBRAProtein95 and COBRAProtein94 | -
3-isopropylmalate/(R)-2-methylmalate dehydratase (leuC and leuD) | H2O + 2-Isopropylmaleate ⇌ (2R,3S)-3-Isopropylmalate | cytoplasm | 4.2.1.33 | COBRAProtein95 and COBRAProtein94 | -
3-isopropylmalate dehydrogenase (leuB) | NAD+ + (2R,3S)-3-Isopropylmalate → NADH + H+ + (2S)-2-Isopropyl-3-oxosuccinate | cytoplasm | 1.1.1.85 | COBRAProtein97 or COBRAProtein96 | 670223
spontaneous | H+ + (2S)-2-Isopropyl-3-oxosuccinate → CO2 + 4-Methyl-2-oxopentanoate | cytoplasm | - | - | -
branched-chain amino acid aminotransferase | L-Glutamate + 4-Methyl-2-oxopentanoate ⇌ 2-Oxoglutarate + L-Leucine | cytoplasm | 2.6.1.42 | COBRAProtein105 | 670223
aspartate aminotransferase (aspB) | L-Aspartate + 2-Oxoglutarate ⇌ L-Glutamate + Oxaloacetate | cytoplasm | 2.6.1.1 | COBRAProtein10 | -
4-aminobutyrate aminotransferase (gabT) / (S)-3-amino-2-methylpropionate transaminase (puuE) | 2-Oxoglutarate + 4-Aminobutanoate ⇌ L-Glutamate + Succinatesemialdehyde | cytoplasm | 2.6.1.19 | COBRAProtein16 or COBRAProtein15 or COBRAProtein13 or COBRAProtein14 | -
glutamate dehydrogenase (NAD) (gudB, rocG) | NAD+ + H2O + L-Glutamate → Ammonia + NADH + H+ + 2-Oxoglutarate | cytoplasm | 1.4.1.4 | COBRAProtein20 or COBRAProtein19 | 28736, 99144, 6806243
phosphoserine aminotransferase | L-Glutamate + 3-Phosphonooxypyruvate ⇌ 2-Oxoglutarate + O-Phospho-L-serine | cytoplasm | 2.6.1.52 | COBRAProtein45 | -
phosphoserine phosphatase (rsbP) | H2O + O-Phospho-L-serine → Orthophosphate + L-Serine | cytoplasm | 3.1.3.3 | COBRAProtein48 or COBRAProtein46 or COBRAProtein47 | -
L-serine dehydratase (sdaA) or threonine dehydratase ( ilvA, tdcB) | L-Serine → Pyruvate + Ammonia | cytoplasm | 4.3.1.17, 4.3.1.19 | (COBRAProtein50 and COBRAProtein49) or COBRAProtein42 | -
acetolactate synthase | 2 Pyruvate + H+ → CO2 + (S)-2-Acetolactate | cytoplasm | 2.2.1.6 | - | -
ketol-acid reductoisomerase | (S)-2-Acetolactate ⇌ 3-Hydroxy-3-methyl-2-oxobutanoicacid | cytoplasm | 1.1.1.86 | COBRAProtein103 | -
ketol-acid reductoisomerase | H+ + NADPH + 3-Hydroxy-3-methyl-2-oxobutanoicacid ⇌ NADP+ + 2,3-dihydroxy-3-methylbutanoicacid | cytoplasm | 1.1.1.86 | COBRAProtein103 | -
dihydroxy-acid dehydratase III | 2,3-dihydroxy-3-methylbutanoicacid → H2O + 3-Methyl-2-oxobutanoicacid | cytoplasm | 4.2.1.9 | COBRAProtein104 | -
L-valine:2-oxoglutarate aminotransferase | L-Glutamate + 3-Methyl-2-oxobutanoicacid ⇌ 2-Oxoglutarate + L-Valine | cytoplasm | 2.6.1.42 | COBRAProtein105 | -
aspartate aminotransferase | 2-Oxoglutarate + L-Cysteine ⇌ L-Glutamate + Mercaptopyruvate | cytoplasm | 2.6.1.1 | COBRAProtein10 | -
glutamate dehydrogenase(NADP) | H2O + L-Glutamate + NADP+ → Ammonia + H+ + 2-Oxoglutarate + NADPH | cytoplasm | 1.4.1.4 | COBRAProtein26 | - Closed in the default model.
branched-chain amino acid aminotransferase | L-Glutamate + (S)-3-Methyl-2-oxopentanoicacid ⇌ 2-Oxoglutarate + L-Isoleucine | cytoplasm | 2.6.1.42 | COBRAProtein105 | -
acetylornithine aminotransferase | L-Glutamate + N-Acetyl-L-glutamate5-semialdehyde ⇌ 2-Oxoglutarate + N-Acetylornithine | cytoplasm | 2.6.1.11 | COBRAProtein133 | -
ornithine-oxo-acid transaminase | 2-Oxoglutarate + L-Ornithine → L-Glutamate + L-Glutamate 5-semialdehyde | cytoplasm | 2.6.1.13 | COBRAProtein144 | -
1-pyrroline-5-carboxylate dehydrogenase (putA) | NAD+ + H2O + L-Glutamate 5-semialdehyde ⇌ NADH + 2 H+ + L-Glutamate | cytoplasm | 1.2.1.88 | COBRAProtein146 or COBRAProtein145 | 6420390, 15927046
diaminobutyrate-2-oxoglutarate transaminase | L-Glutamate + L-Aspartate4-semialdehyde → 2-Oxoglutarate + L-2,4-Diaminobutanoate | cytoplasm | 2.6.1.76 | COBRAProtein38 | -
aspartate aminotransferase | 2-Oxoglutarate + L-erythro-4-Hydroxyglutamate → L-Glutamate + D-4-Hydroxy-2-oxoglutarate | cytoplasm | 2.6.1.1 | COBRAProtein10 | -
aminotransferase (patA) | L-Glutamate + N-Acetyl-L-2-amino-6-oxopimelate → 2-Oxoglutarate + N6-Acetyl-LL-2,6-diaminoheptanedioate | cytoplasm | 2.6.1.0 | COBRAProtein122 | -
histidinol-phosphate aminotransferase (hisC) | L-Glutamate + 3-(Imidazol-4-yl)-2-oxopropylphosphate ⇌ 2-Oxoglutarate + L-Histidinolphosphate | cytoplasm | 2.6.1.9 | COBRAProtein170 | -
histidinol-phosphate aminotransferase (hisC)/aspartate aminotransferase (aspB) | L-Glutamate + Phenylpyruvate ⇌ 2-Oxoglutarate + L-Phenylalanine | cytoplasm | 2.6.1.9, 2.6.1.1 | COBRAProtein170 or COBRAProtein10 | -
histidinol-phosphate aminotransferase (hisC)/aspartate aminotransferase (aspB) | L-Glutamate + 3-(4-Hydroxyphenyl)pyruvate ⇌ 2-Oxoglutarate + L-Tyrosine | cytoplasm | 2.6.1.9, 2.6.1.1 | COBRAProtein170 or COBRAProtein10 | -
D-alanine transaminase | Phenylpyruvate + D-Glutamate ⇌ 2-Oxoglutarate + D-Phenylalanine | cytoplasm | 2.6.1.21 | COBRAProtein158 | -
aminotransferase | L-Glutamate + 4-Methylthio-2-oxobutanoicacid ⇌ 2-Oxoglutarate + L-Methionine | cytoplasm | 2.6.1.0 | COBRAProtein222 or COBRAProtein221 | -
ornithine-oxo-acid transaminase | 2-Oxoglutarate + L-Ornithine → H2O + H+ + L-Glutamate + 3,4-Dihydro-2H-Pyrrole-2-carboxylate | cytoplasm | 2.6.1.13 | COBRAProtein144 | - Closed in the default model.
glutamate N-acetyltransferase / amino-acid N-acetyltransferase | L-Glutamate + N-Acetylornithine ⇌ N-Acetyl-L-glutamate + L-Ornithine | cytoplasm | 2.3.1.35 | COBRAProtein130 | -
acetylglutamate kinase | ATP + N-Acetyl-L-glutamate → ADP + N-Acetyl-L-glutamate5-phosphate | cytoplasm | 2.7.2.8 | COBRAProtein131 | -
N-acetyl-gamma-glutamyl-phosphate reductase | H+ + NADPH + N-Acetyl-L-glutamate5-phosphate → NADP+ + Orthophosphate + N-Acetyl-L-glutamate5-semialdehyde | cytoplasm | 1.2.1.38 | COBRAProtein132 | -
ornithine carbamoyltransferase | Carbamoylphosphate + L-Ornithine ⇌ H+ + Orthophosphate + L-Citrulline | cytoplasm | 2.1.3.3 | COBRAProtein135 | -
argininosuccinate synthase (argG) | L-Aspartate + ATP + L-Citrulline → H+ + AMP + Diphosphate + N-(L-Arginino)succinate | cytoplasm | 6.3.4.5 | COBRAProtein136 | -
argininosuccinate lyase (argH) | N-(L-Arginino)succinate ⇌ Fumarate + L-Arginine | cytoplasm | 4.3.2.1 | COBRAProtein137 | -
arginase (rocF) | H2O + L-Arginine → L-Ornithine + Urea | cytoplasm | 3.5.3.1 | COBRAProtein139 or COBRAProtein138 | -
agmatinase (speB) | Putrescine + Urea ⇌ H2O + Agmatine | cytoplasm | 3.5.3.11 | COBRAProtein162 or COBRAProtein161 | -
urease | H2O + 2 H+ + Urea → 2 Ammonia + CO2 | cytoplasm | 3.5.1.5 | COBRAProtein697 and COBRAProtein696 and COBRAProtein695 | -
Rt_bm00997 | Urea [extracellular] ⇌ Urea [cytoplasm] | several | - | - | -
L-arginine transport in via proton symport | H+_e [extracellular] + L-Arginine_e [extracellular] ⇌ H+ [cytoplasm] + L-Arginine [cytoplasm] | several | - | COBRAProtein942 or COBRAProtein937 or COBRAProtein938 or COBRAProtein939 or COBRAProtein936 or COBRAProtein935 or COBRAProtein940 or COBRAProtein941 | -
biomass | 0.25915 L-Alanine + 0.01567 NAD+ + 56.82 H2O + 0.143721 L-Aspartate + 56.8905 ATP + 0.25287 L-Glutamine + 0.00452 AMP + 0.14373 L-Asparagine + 0.25287 L-Glutamate + 0.00091 NADP+ + 0.0002 NADPH + 0.18095 L-Threonine + 0.20994 L-Serine + 0.396288 Glycine + 0.05504 L-Cysteine + 0.11005 L-Methionine + 0.26204 L-Isoleucine + 0.29797 L-Valine + 0.33635 L-Leucine + 0.31373 L-Lysine + 0.14372 L-Arginine + 0.156032 L-Proline + 0.079349 L-Histidine + 0.05277 L-Tryptophan + 0.17083 L-Phenylalanine + 0.10761 L-Tyrosine + 0.05183 UTP + 0.07836 GTP + 0.00023 Menaquinol8 + 0.0493 CTP + 0.00099 CMP + 0.00036 10-Formyltetrahydrofolate + 0.00336 Fe3+ + 0.00019 GDP + 0.00051 GMP + 0.01443 dATP + 0.00923 dGTP + 0.00025 CDP + 0.00923 dCTP + 0.01443 dTTP + 0.0312 Calcium + 0.3886 Potassium + 0.0992 Magnesium + 0.07373 Lipid composition of B. subtilis + 0.00194 Lipoteichoic acid content + 0.2716 Cell wall of B. subtilis → 56.82 H+ + 0.28628 Diphosphate + 56.82 ADP + 56.8058 Orthophosphate | cytoplasm | - | - | -
succinate:acceptor oxidoreductase | Succinate + FAD ⇌ Fumarate + FADH2 | cytoplasm | 1.3.5.1, 1.3.5.4 | COBRAProtein280 and COBRAProtein279 and COBRAProtein278 | 2450541, 193830, 9741972, 17086410
fumarate hydratase | H2O + Fumarate ⇌ (S)-Malate | cytoplasm | 4.2.1.2 | COBRAProtein282 or COBRAProtein281 | 3118900, 3122782, 8425537, 13620658
malate dehydrogenase | NAD+ + (S)-Malate ⇌ NADH + H+ + Oxaloacetate | cytoplasm | 1.1.1.37 | COBRAProtein284 or COBRAProtein283 | -
D-alanine transaminase | Oxaloacetate + L-erythro-4-Hydroxyglutamate → D-4-Hydroxy-2-oxoglutarate + D-Aspartate | cytoplasm | 2.6.1.21 | COBRAProtein158 | -
phosphoenolpyruvate carboxykinase | ATP + Oxaloacetate → CO2 + ADP + Phosphoenolpyruvate | cytoplasm | 4.1.1.49 | COBRAProtein267 | -
3-deoxy-7-phosphoheptulonate synthase (aroA) | H2O + Phosphoenolpyruvate + D-Erythrose4-phosphate ⇌ Orthophosphate + 2-Dehydro-3-deoxy-D-arabino-heptonate7-phosphate | cytoplasm | 2.5.1.54 | COBRAProtein182 or COBRAProtein181 | -
3-dehydroquinate synthase (aroC) | 2-Dehydro-3-deoxy-D-arabino-heptonate7-phosphate ⇌ Orthophosphate + 3-Dehydroquinate | cytoplasm | 4.2.3.4 | COBRAProtein183 | -
3-dehydroquinate dehydratase I/II | 3-Dehydroquinate ⇌ H2O + 3-Dehydroshikimate | cytoplasm | 4.2.1.10 | COBRAProtein186 or COBRAProtein184 or COBRAProtein185 | -
3-phosphoshikimate 1-carboxyvinyltransferase (aroA) | Phosphoenolpyruvate + Shikimate3-phosphate ⇌ Orthophosphate + 5-O-(1-Carboxyvinyl)-3-phosphoshikimate | cytoplasm | 2.5.1.19 | COBRAProtein190 or COBRAProtein189 | -
chorismate synthase | 5-O-(1-Carboxyvinyl)-3-phosphoshikimate → Orthophosphate + Chorismate | cytoplasm | 4.2.3.5 | COBRAProtein192 or COBRAProtein191 | -
3-deoxy-7-phosphoheptulonate synthase / chorismate mutase (aroG, aroA) | Chorismate → Prephenate | cytoplasm | 5.4.99.5 | COBRAProtein182 or COBRAProtein200 or COBRAProtein181 | -
prephenate hydro-lyase (decarboxylating; phenylpyruvate-forming) | H+ + Prephenate → H2O + CO2 + Phenylpyruvate | cytoplasm | 4.2.1.51 | COBRAProtein201 | -
prephenate dehydrogenase (tyrA2) | NAD+ + Prephenate → NADH + CO2 + 3-(4-Hydroxyphenyl)pyruvate | cytoplasm | 1.3.1.12 | COBRAProtein202 | -
anthranilate synthase component I | Ammonia + Chorismate ⇌ H2O + Pyruvate + H+ + Anthranilate | cytoplasm | 4.1.3.27 | COBRAProtein193 | -
anthranilate synthase component I | Pyruvate + H+ + L-Glutamate + Anthranilate → L-Glutamine + Chorismate | cytoplasm | 4.1.3.27 | COBRAProtein193 | -
para-aminobenzoate synthetase | L-Glutamine + Chorismate → L-Glutamate + 4-Amino-4-deoxychorismate | cytoplasm | 2.6.1.85 | COBRAProtein591 and COBRAProtein590 | -
4-amino-4-deoxychorismate pyruvate-lyase | 4-Amino-4-deoxychorismate → Pyruvate + H+ + 4-Aminobenzoate | cytoplasm | 4.1.3.38 | COBRAProtein592 | -
dihydropteroate synthase (folP) | 2-Amino-4-hydroxy-6-hydroxymethyl-7,8-dihydropteridine + 4-Aminobenzoate → H2O + Dihydropteroate | cytoplasm | 2.5.1.15 | COBRAProtein593 | -
dihydrofolate synthase / folylpolyglutamate synthase | ATP + L-Glutamate + Dihydropteroate → H+ + ADP + Orthophosphate + Dihydrofolate | cytoplasm | 6.3.2.12, 6.3.2.17 | COBRAProtein594 | -
dihydrofolate reductase | NADP+ + Dihydrofolate ⇌ H+ + NADPH + Folate | cytoplasm | 1.5.1.3 | COBRAProtein595 | -
dihydrofolate reductase | H+ + NADPH + Dihydrofolate ⇌ NADP+ + Tetrahydrofolate | cytoplasm | 1.5.1.3 | COBRAProtein595 | -
glycine hydroxymethyltransferase | L-Serine + Tetrahydrofolate ⇌ H2O + Glycine + 5,10-Methylenetetrahydrofolate | cytoplasm | 2.1.2.1 | COBRAProtein52 | -
glycine dehydrogenase | H+ + Glycine + Lipoylprotein → CO2 + S-Aminomethyldihydrolipoylprotein | cytoplasm | 1.4.4.2 | COBRAProtein55 and COBRAProtein54 | -
aminomethyltransferase | Tetrahydrofolate + S-Aminomethyldihydrolipoylprotein → Ammonia + 5,10-Methylenetetrahydrofolate + Dihydrolipoylprotein | cytoplasm | 2.1.2.10 | COBRAProtein56 | -
dihydrolipoamide dehydrogenase | NAD+ + Dihydrolipoylprotein → NADH + H+ + Lipoylprotein | cytoplasm | 1.8.1.4 | COBRAProtein59 or COBRAProtein58 or COBRAProtein57 | -
3-methyl-2-oxobutanoate hydroxymethyltransferase | H2O + 5,10-Methylenetetrahydrofolate + 3-Methyl-2-oxobutanoicacid → Tetrahydrofolate + 2-Dehydropantoate | cytoplasm | 2.1.2.11 | COBRAProtein554 | -
2-dehydropantoate 2-reductase (panE, apbA) | H+ + NADPH + 2-Dehydropantoate → NADP+ + (R)-Pantoate | cytoplasm | 1.1.1.169 | COBRAProtein557 or COBRAProtein555 or COBRAProtein556 | -
pantoate-beta-alanine ligase | ATP + beta-Alanine + (R)-Pantoate → H+ + AMP + Diphosphate + Pantothenate | cytoplasm | 6.3.2.1 | COBRAProtein559 | -
type III pantothenate kinase | ATP + Pantothenate → H+ + ADP + D-4-Phosphopantothenate | cytoplasm | 2.7.1.33 | COBRAProtein560 | -
phosphopantothenoylcysteine decarboxylase / phosphopantothenate-cysteine ligase | L-Cysteine + CTP + D-4-Phosphopantothenate → H+ + Diphosphate + CMP + (R)-4-Phosphopantothenoyl-L-cysteine | cytoplasm | 6.3.2.5 | COBRAProtein561 | -
phosphopantothenoylcysteine decarboxylase / phosphopantothenate-cysteine ligase | H+ + (R)-4-Phosphopantothenoyl-L-cysteine → CO2 + Pantetheine4-phosphate | cytoplasm | 4.1.1.36 | COBRAProtein561 | -
ATP:pantetheine-4'-phosphate adenylyltransferase | H+ + ATP + Pantetheine4-phosphate → Diphosphate + Dephospho-CoA | cytoplasm | 2.7.7.3 | COBRAProtein562 | -
dephospho-CoA kinase (coaE) | ATP + Dephospho-CoA → H+ + CoA + ADP | cytoplasm | 2.7.1.24 | COBRAProtein563 | -
phosphopantothenoylcysteine decarboxylase / phosphopantothenate-cysteine ligase | ATP + L-Cysteine + D-4-Phosphopantothenate → H+ + AMP + Diphosphate + (R)-4-Phosphopantothenoyl-L-cysteine | cytoplasm | 6.3.2.5 | COBRAProtein561 | -
folylpolyglutamate synthase | 2 H+ + ATP + L-Glutamate + Tetrahydrofolate → ADP + Orthophosphate + Tetrahydrofolyl-[Glu](2) | cytoplasm | 6.3.2.17 | COBRAProtein594 | -
folylpolyglutamate synthase | ATP + L-Glutamate + Tetrahydrofolyl-[Glu](2) ⇌ ADP + Orthophosphate + Tetrahydrofolyl-[Glu](3) | cytoplasm | 6.3.2.17 | COBRAProtein594 | -
Formate:tetrahydrofolate ligase (ADP-forming) | ATP + Tetrahydrofolate + Formate → ADP + Orthophosphate + 10-Formyltetrahydrofolate | cytoplasm | 6.3.4.3 | COBRAProtein599 | -
methylenetetrahydrofolate dehydrogenase (NADP+) / methenyltetrahydrofolate cyclohydrolase | H+ + 10-Formyltetrahydrofolate ⇌ H2O + 5,10-Methenyltetrahydrofolate | cytoplasm | 3.5.4.9 | COBRAProtein600 | -
phosphoribosylglycinamide formyltransferase 1 | H2O + 5-Phosphoribosylglycinamide + 5,10-Methenyltetrahydrofolate → 2 H+ + Tetrahydrofolate + 5-Phosphoribosyl-N-formylglycinamide | cytoplasm | 2.1.2.2 | COBRAProtein596 | -
phosphoribosylglycinamide formyltransferase 1 | 5-Phosphoribosylglycinamide + 10-Formyltetrahydrofolate ⇌ H+ + Tetrahydrofolate + 5-Phosphoribosyl-N-formylglycinamide | cytoplasm | 2.1.2.2 | COBRAProtein596 | -
phosphoribosylformylglycinamidine synthase | H2O + ATP + L-Glutamine + 5-Phosphoribosyl-N-formylglycinamide → H+ + L-Glutamate + ADP + Orthophosphate + 2-(Formamido)-N1-(5-phosphoribosyl)acetamidine | cytoplasm | 6.3.5.3 | COBRAProtein662 and COBRAProtein661 and COBRAProtein660 | -
phosphoribosylformylglycinamidine cyclo-ligase | ATP + 2-(Formamido)-N1-(5-phosphoribosyl)acetamidine → H+ + ADP + Orthophosphate + Aminoimidazoleribotide | cytoplasm | 6.3.3.1 | COBRAProtein663 | -
5-(carboxyamino)imidazole ribonucleotide mutase | ATP + HCO3- + Aminoimidazoleribotide → H+ + ADP + Orthophosphate + 5-Carboxyamino-1-(5-phospho-D-ribosyl)imidazole | cytoplasm | 6.3.4.18 | COBRAProtein665 | -
5-(carboxyamino)imidazole ribonucleotide mutase | 5-Carboxyamino-1-(5-phospho-D-ribosyl)imidazole ⇌ 1-(5-Phospho-D-ribosyl)-5-amino-4-imidazolecarboxylate | cytoplasm | 5.4.99.18 | COBRAProtein664 | -
phosphoribosylaminoimidazole-succinocarboxamide synthase (purC) | L-Aspartate + ATP + 1-(5-Phospho-D-ribosyl)-5-amino-4-imidazolecarboxylate ⇌ H+ + ADP + Orthophosphate + 1-(5-Phosphoribosyl)-5-amino-4-(N-succinocarboxamide)-imidazole | cytoplasm | 6.3.2.6 | COBRAProtein666 | -
adenylosuccinate lyase (purB) | 1-(5-Phosphoribosyl)-5-amino-4-(N-succinocarboxamide)-imidazole ⇌ Fumarate + 1-(5-Phosphoribosyl)-5-amino-4-imidazolecarboxamide | cytoplasm | 4.3.2.2 | COBRAProtein667 | -
adenine phosphoribosyltransferase | Diphosphate + 1-(5-Phosphoribosyl)-5-amino-4-imidazolecarboxamide ⇌ 5-Phospho-alpha-D-ribose1-diphosphate + 5-Amino-4-imidazolecarboxyamide | cytoplasm | 2.4.2.7 | COBRAProtein668 | -
ATP phosphoribosyltransferase | Diphosphate + Phosphoribosyl-ATP ⇌ ATP + 5-Phospho-alpha-D-ribose1-diphosphate | cytoplasm | 2.4.2.17 | COBRAProtein164 | -
anthranilate phosphoribosyltransferase | 5-Phospho-alpha-D-ribose1-diphosphate + Anthranilate → Diphosphate + N-(5-Phospho-D-ribosyl)anthranilate | cytoplasm | 2.4.2.18 | COBRAProtein195 or COBRAProtein194 | -
phosphoribosylanthranilate isomerase | N-(5-Phospho-D-ribosyl)anthranilate → 1-(2-Carboxyphenylamino)-1-deoxy-D-ribulose5-phosphate | cytoplasm | 5.3.1.24 | COBRAProtein196 | -
indole-3-glycerol phosphate synthase | H+ + 1-(2-Carboxyphenylamino)-1-deoxy-D-ribulose5-phosphate → H2O + CO2 + Indoleglycerolphosphate | cytoplasm | 4.1.1.48 | COBRAProtein197 | -
tryptophan synthase | L-Serine + Indoleglycerolphosphate → H2O + D-Glyceraldehyde3-phosphate + L-Tryptophan | cytoplasm | 4.2.1.20 | COBRAProtein198 and COBRAProtein199 | -
(1S,2R)-1-C-(indol-3-yl)glycerol 3-phosphate D-glyceraldehyde-3-phosphate-lyase | Indoleglycerolphosphate ⇌ D-Glyceraldehyde3-phosphate + Indole | cytoplasm | 4.2.1.20 | COBRAProtein198 and COBRAProtein199 | -
L-serine hydro-lyase (adding indole; L-tryptophan-forming) | L-Serine + Indole ⇌ H2O + L-Tryptophan | cytoplasm | 4.2.1.20 | COBRAProtein198 and COBRAProtein199 | -
L-tryptophan:oxygen 2,3-oxidoreductase (decyclizing) | O2 + L-Tryptophan → L-Formylkynurenine | cytoplasm | 1.13.11.11 | COBRAProtein204 | -
formylkynurenine hydrolase | H2O + L-Formylkynurenine → L-Alanine + H+ + Formylanthranilate | cytoplasm | 3.7.1.3 | COBRAProtein205 | -
alanine dehydrogenase (ald) | L-Alanine + NAD+ + H2O → Pyruvate + Ammonia + NADH + H+ | cytoplasm | 1.4.1.1 | COBRAProtein2 or COBRAProtein1 | 12375815
acetolactate synthase | Pyruvate + H+ + 2-Oxobutanoate → CO2 + (S)-2-Aceto-2-hydroxybutanoate | cytoplasm | 2.2.1.6 | - | -
ketol-acid reductoisomerase | (S)-2-Aceto-2-hydroxybutanoate ⇌ (R)-3-Hydroxy-3-methyl-2-oxopentanoate | cytoplasm | 1.1.1.86 | COBRAProtein103 | -
ketol-acid reductoisomerase | H+ + NADPH + (R)-3-Hydroxy-3-methyl-2-oxopentanoate ⇌ NADP+ + (R)-2,3-Dihydroxy-3-methylpentanoate | cytoplasm | 1.1.1.86 | COBRAProtein103 | -
dihydroxy-acid dehydratase I | (R)-2,3-Dihydroxy-3-methylpentanoate → H2O + (S)-3-Methyl-2-oxopentanoicacid | cytoplasm | 4.2.1.9 | COBRAProtein104 | -
leucine dehydrogenase | Ammonia + NADH + H+ + (S)-3-Methyl-2-oxopentanoicacid → NAD+ + H2O + L-Isoleucine | cytoplasm | 1.4.1.9 | COBRAProtein106 | -
Branched chain amino acid:H+ symporter (Isoleucine) | H+_e [extracellular] + L-Isoleucine_e [extracellular] ⇌ H+ [cytoplasm] + L-Isoleucine [cytoplasm] | several | - | COBRAProtein946 and COBRAProtein947 and COBRAProtein948 and COBRAProtein949 and COBRAProtein950 | -
3-methyl-2-oxobutanoate dehydrogenase (2-methylpropanoyl-transferring) | (S)-3-Methyl-2-oxopentanoicacid + Thiamindiphosphate → CO2 + 2-Methyl-1-hydroxybutyl-ThPP | cytoplasm | 1.2.4.4 | COBRAProtein1053 or COBRAProtein1054 | -
3-methyl-2-oxobutanoate dehydrogenase (2-methylpropanoyl-transferring) | EnzymeN6-(lipoyl)lysine + 2-Methyl-1-hydroxybutyl-ThPP → Thiamindiphosphate + [Dihydrolipoyllysine-residue(2-methylpropanoyl)transferase]S-(2-methylbutanoyl)dihydrolipoyllysine | cytoplasm | 1.2.4.4 | COBRAProtein1053 or COBRAProtein1054 | -
dihydrolipoyllysine-residue acetyltransferase | CoA + [Dihydrolipoyllysine-residue(2-methylpropanoyl)transferase]S-(2-methylbutanoyl)dihydrolipoyllysine → (S)-2-Methylbutanoyl-CoA + EnzymeN6-(dihydrolipoyl)lysine | cytoplasm | 2.3.1.168 | COBRAProtein1063 | -
succinyl-CoA:enzyme N6-(dihydrolipoyl)lysine S-succinyltransferase | Succinyl-CoA + EnzymeN6-(dihydrolipoyl)lysine → CoA + [Dihydrolipoyllysine-residuesuccinyltransferase]S-succinyldihydrolipoyllysine | cytoplasm | 2.3.1.61 | COBRAProtein273 | 2123031, 2450541, 15927046, 193830 Closed in the default model.
oxoglutarate dehydrogenase (succinyl-transferring) | 3-Carboxy-1-hydroxypropyl-ThPP + EnzymeN6-(lipoyl)lysine ⇌ [Dihydrolipoyllysine-residuesuccinyltransferase]S-succinyldihydrolipoyllysine + Thiamindiphosphate | cytoplasm | 1.2.4.2 | COBRAProtein272 | -
oxoglutarate dehydrogenase (succinyl-transferring) | 2-Oxoglutarate + Thiamindiphosphate ⇌ CO2 + 3-Carboxy-1-hydroxypropyl-ThPP | cytoplasm | 1.2.4.2 | COBRAProtein272 | 1452037, 2123030, 15927046, 193830
adenylate kinase | ADP + Thiamindiphosphate → AMP + Thiamintriphosphate | cytoplasm | 2.7.4.3 | COBRAProtein525 | -
thiamine pyrophosphokinase | ATP + Thiamindiphosphate → ADP + Thiamintriphosphate | cytoplasm | 2.7.6.2 | COBRAProtein526 | -
thiamin diphosphate phosphohydrolase | H2O + Thiamindiphosphate → H+ + Orthophosphate + Thiaminmonophosphate | cytoplasm | 3.6.1.0 | COBRAProtein527 | -
thiamin monophosphate phosphohydrolase | H2O + Thiaminmonophosphate → Orthophosphate + Thiamine | cytoplasm | 3.1.3.1, 3.1.3.100 | COBRAProtein528 or COBRAProtein529 or COBRAProtein527 | -
thiaminase (transcriptional activator TenA) | H2O + Thiamine → H+ + 4-Amino-5-hydroxymethyl-2-methylpyrimidine + 5-(2-Hydroxyethyl)-4-methylthiazole | cytoplasm | 3.5.99.2 | COBRAProtein524 or COBRAProtein523 | -
hydroxymethylpyrimidine/phosphomethylpyrimidine kinase | ATP + 4-Amino-5-hydroxymethyl-2-methylpyrimidine → H+ + ADP + 4-Amino-2-methyl-5-phosphomethylpyrimidine | cytoplasm | 2.7.1.49 | COBRAProtein520 | -
hydroxymethylpyrimidine/phosphomethylpyrimidine kinase | ATP + 4-Amino-2-methyl-5-phosphomethylpyrimidine → ADP + 2-Methyl-4-amino-5-hydroxymethylpyrimidinediphosphate | cytoplasm | 2.7.4.7 | COBRAProtein520 | -
thiamine-phosphate pyrophosphorylase | H+ + 2-Methyl-4-amino-5-hydroxymethylpyrimidinediphosphate + 4-Methyl-5-(2-phosphoethyl)-thiazole → Diphosphate + Thiaminmonophosphate | cytoplasm | 2.5.1.3 | COBRAProtein522 | -
thiamine phosphate synthase | 2-Methyl-4-amino-5-hydroxymethylpyrimidinediphosphate + 2-(2-Carboxy-4-methylthiazol-5-yl)ethylphosphate → Diphosphate + CO2 + Thiaminmonophosphate | cytoplasm | 2.5.1.3 | COBRAProtein522 | -
hydroxyethylthiazole kinase | ATP + 5-(2-Hydroxyethyl)-4-methylthiazole → H+ + ADP + 4-Methyl-5-(2-phosphoethyl)-thiazole | cytoplasm | 2.7.1.50 | COBRAProtein521 | -
thiamine pyrophosphokinase | ATP + Thiamine → H+ + AMP + Thiamindiphosphate | cytoplasm | 2.7.6.2 | COBRAProtein526 | -
pyruvate dehydrogenase (acetyl-transferring) | Pyruvate + Thiamindiphosphate ⇌ CO2 + 2-(alpha-Hydroxyethyl)thiaminediphosphate | cytoplasm | 1.2.4.1 | COBRAProtein1051 and COBRAProtein1052 | -
pyruvate dehydrogenase (acetyl-transferring) | EnzymeN6-(lipoyl)lysine + 2-(alpha-Hydroxyethyl)thiaminediphosphate ⇌ Thiamindiphosphate + [Dihydrolipoyllysine-residueacetyltransferase]S-acetyldihydrolipoyllysine | cytoplasm | 1.2.4.1 | COBRAProtein1051 or COBRAProtein1052 | -
dihydrolipoyllysine-residue acetyltransferase | Acetyl-CoA + EnzymeN6-(dihydrolipoyl)lysine ⇌ CoA + [Dihydrolipoyllysine-residueacetyltransferase]S-acetyldihydrolipoyllysine | cytoplasm | 2.3.1.12 | COBRAProtein1062 or COBRAProtein1061 | -
3-methyl-2-oxobutanoate dehydrogenase (2-methylpropanoyl-transferring) | 2-Oxobutanoate + Thiamindiphosphate → CO2 + 2-(alpha-Hydroxypropyl)thiaminediphosphate | cytoplasm | 1.2.4.4 | COBRAProtein1053 and COBRAProtein1054 | -
3-methyl-2-oxobutanoate dehydrogenase (2-methylpropanoyl-transferring) | EnzymeN6-(lipoyl)lysine + 2-(alpha-Hydroxypropyl)thiaminediphosphate → Thiamindiphosphate + EnzymeN6-(S-propyldihydrolipoyl)lysine | cytoplasm | 1.2.4.4 | COBRAProtein1053 or COBRAProtein1054 | -
dihydrolipoyllysine-residue acetyltransferase | CoA + EnzymeN6-(S-propyldihydrolipoyl)lysine → Propanoyl-CoA + EnzymeN6-(dihydrolipoyl)lysine | cytoplasm | 2.3.1.168 | COBRAProtein1063 | -
enzyme N6-(dihydrolipoyl)lysine:NAD+ oxidoreductase | NAD+ + EnzymeN6-(dihydrolipoyl)lysine ⇌ NADH + H+ + EnzymeN6-(lipoyl)lysine | cytoplasm | 1.8.1.4 | COBRAProtein59 or COBRAProtein58 or COBRAProtein57 | -
oxoglutarate dehydrogenase (succinyl-transferring) | EnzymeN6-(lipoyl)lysine + 2-Oxoadipate → CO2 + [Dihydrolipoyllysine-residuesuccinyltransferase]S-glutaryldihydrolipoyllysine | cytoplasm | 1.2.4.2 | COBRAProtein272 | -
dihydrolipoyllysine-residue succinyltransferase | EnzymeN6-(dihydrolipoyl)lysine + Glutaryl-CoA ⇌ CoA + [Dihydrolipoyllysine-residuesuccinyltransferase]S-glutaryldihydrolipoyllysine | cytoplasm | 2.3.1.61 | COBRAProtein273 | -
3-methyl-2-oxobutanoate dehydrogenase (2-methylpropanoyl-transferring) | EnzymeN6-(lipoyl)lysine + 2-Methyl-1-hydroxypropyl-ThPP → Thiamindiphosphate + [Dihydrolipoyllysine-residue(2-methylpropanoyl)transferase]S-(2-methylpropanoyl)dihydrolipoyllysine | cytoplasm | 1.2.4.4 | COBRAProtein1053 or COBRAProtein1054 | -
dihydrolipoyllysine-residue acetyltransferase | CoA + [Dihydrolipoyllysine-residue(2-methylpropanoyl)transferase]S-(2-methylpropanoyl)dihydrolipoyllysine → Isobutyryl-CoA + EnzymeN6-(dihydrolipoyl)lysine | cytoplasm | 2.3.1.168 | COBRAProtein1063 | -
acyl-CoA dehydrogenase | O2 + 2 Isobutyryl-CoA → 2 H2O + 2 2-Methylprop-2-enoyl-CoA | cytoplasm | 1.3.8.7 | COBRAProtein109 | -
enoyl-CoA hydratase | H2O + 2-Methylprop-2-enoyl-CoA ⇌ (S)-3-Hydroxyisobutyryl-CoA | cytoplasm | 4.2.1.17 | COBRAProtein110 | 670223
3-hydroxyisobutyryl-CoA hydrolase | H2O + (S)-3-Hydroxyisobutyryl-CoA → H+ + CoA + 3-Hydroxy-2-methylpropanoate | cytoplasm | 3.1.2.4 | - | -
3-hydroxyacyl-CoA dehydrogenase | NAD+ + 3-Hydroxy-2-methylpropanoate ⇌ NADH + H+ + (S)-Methylmalonatesemialdehyde | cytoplasm | 1.1.1.35 | COBRAProtein111 | -
aldehyde dehydrogenase (NAD+) | NAD+ + H2O + (S)-Methylmalonatesemialdehyde → NADH + 2 H+ + Methylmalonate | cytoplasm | 1.2.1.3 | COBRAProtein85 or COBRAProtein84 or COBRAProtein83 | 6420390, 15927046
malonate-semialdehyde dehydrogenase (acetylating) / methylmalonate-semialdehyde dehydrogenase | NAD+ + CoA + (S)-Methylmalonatesemialdehyde → NADH + CO2 + Propanoyl-CoA | cytoplasm | 1.2.1.27 | COBRAProtein115 or COBRAProtein113 or COBRAProtein114 | -
acetyl-CoA acyltransferase (fadA) | CoA + 2-Methylacetoacetyl-CoA ⇌ Acetyl-CoA + Propanoyl-CoA | cytoplasm | 2.3.1.16 | COBRAProtein112 | -
tetrahydrodipicolinate N-acetyltransferase | H2O + 2,3,4,5-Tetrahydrodipicolinate + Acetyl-CoA → CoA + N-Acetyl-L-2-amino-6-oxopimelate | cytoplasm | 2.3.1.89 | COBRAProtein121 | -
citrate synthase (gltA) | H2O + Oxaloacetate + Acetyl-CoA ⇌ H+ + CoA + Citrate | cytoplasm | 2.3.3.1 | COBRAProtein269 or COBRAProtein268 | 9393732, 13664899
aconitate hydratase 1 | Citrate ⇌ Isocitrate | cytoplasm | 4.2.1.3 | COBRAProtein270 | -
isocitrate:NADP+ oxidoreductase | NADP+ + Isocitrate ⇌ H+ + NADPH + Oxalosuccinate | cytoplasm | 1.1.1.42 | COBRAProtein271 | 17086410, 2450541, 9741972
isocitrate dehydrogenase (icd) | Oxalosuccinate ⇌ 2-Oxoglutarate + CO2 | cytoplasm | 1.1.1.42 | COBRAProtein271 | -
4-aminobutyrate aminotransferase (gabT) / (S)-3-amino-2-methylpropionate transaminase (puuE) | 2-Oxoglutarate + beta-Alanine → L-Glutamate + 3-Oxopropanoate | cytoplasm | 2.6.1.19 | COBRAProtein16 or COBRAProtein15 or COBRAProtein13 or COBRAProtein14 | -
malonate-semialdehyde dehydrogenase (acetylating) / methylmalonate-semialdehyde dehydrogenase | NAD+ + CoA + 3-Oxopropanoate → NADH + CO2 + Acetyl-CoA | cytoplasm | 1.2.1.18 | COBRAProtein115 or COBRAProtein113 or COBRAProtein114 | -
bifunctional UDP-N-acetylglucosamine pyrophosphorylase / Glucosamine-1-phosphate N-acetyltransferase | Acetyl-CoA + alpha-D-Glucosamine1-phosphate ⇌ H+ + CoA + N-Acetyl-alpha-D-glucosamine1-phosphate | cytoplasm | 2.3.1.157 | COBRAProtein351 | -
bifunctional UDP-N-acetylglucosamine pyrophosphorylase / Glucosamine-1-phosphate N-acetyltransferase | H+ + UTP + N-Acetyl-alpha-D-glucosamine1-phosphate ⇌ Diphosphate + UDP-N-acetyl-D-glucosamine | cytoplasm | 2.7.7.23 | COBRAProtein351 | -
UDP-N-acetylglucosamine 2-epimerase (wecB) | UDP-N-acetyl-D-glucosamine → UDP-N-acetyl-D-mannosamine | cytoplasm | 5.1.3.14 | COBRAProtein352 | -
UDP-N-acetyl-D-mannosamine:N-acetyl-beta-D-|glucosaminyldiphosphoundecaprenol|beta-1,4-N-acetylmannosaminyltransferase | UDP-N-acetyl-D-mannosamine + N-Acetyl-D-glucosaminyldiphosphoundecaprenol ⇌ UDP + N-Acetyl-beta-D-mannosaminyl-1,4-N-acetyl-D-glucosaminyldiphosphoundecaprenol | cytoplasm | 2.4.1.187 | COBRAProtein1091 | -
CDP-glycerol:poly(glycerophosphate) glycerophosphotransferase | 45 CDP-glycerol + N-Acetyl-beta-D-mannosaminyl-1,4-N-acetyl-D-glucosaminyldiphosphoundecaprenol ⇌ 45 CMP + Prenol-45n teichoic acid | cytoplasm | 2.7.8.12 | - | -
D-alanine-poly(phosphoribitol) ligase | 45 ATP + 45 D-Alanine + Prenol-45n teichoic acid → 45 AMP + 45 Diphosphate + Prenol-45n teichoic acid-alanine substituted | cytoplasm | 6.1.1.13 | - | -
Teichoic acid (D-alanine substituted) export | Prenol-45n teichoic acid-alanine substituted + Peptidoglycan polymer (n-1 subunits) ⇌ all-trans-Undecaprenylphosphate + glycerol teichoic acid (n=45), linked, D-ala substituted | cytoplasm | 3.6.3.40 | - | -
Undecaprenyl-diphosphate phosphohydrolase|undecaprenyl-diphosphatase|undecaprenyl-diphosphatase (periplasm)|Undecaprenyl-diphosphate phosphohydrolase|UDCPDP|Undecaprenyl-diphosphatase | UDP-N-acetylmuramoyl-L-alanyl-D-glutamyl-6-carboxy-L-lysyl-D-alanyl-D-alanine + all-trans-Undecaprenylphosphate ⇌ UDP-N-acetylmuramoyl-L-alanyl-D-glutamyl-meso-2,6-diaminopimeloyl-D-alanyl-D-alanine + Undecaprenyl-diphospho-N-acetylmuramoyl-L-alanyl-D-glutamyl-meso-2,6 | cytoplasm | 2.7.8.13 | COBRAProtein1098 | -
UDP-N-acetylglucosamine-N-acetylmuramyl-(pentapeptide)pyrophosphoryl-undecaprenol N-acetylglucosamine transferase|UAGPT3|UDP-N-acetylglucosamine-N-acetylmuramyl--pentapeptidepyrophosphoryl-undecaprenolN-acetylglucosaminetransferase|udp-n-acetylglucosamine:n-acetylmuramyl-(pentapeptide) pyrophosphoryl-undecaprenol n-acetylglucosamine transferase | UDP-N-acetyl-D-glucosamine + Undecaprenyl-diphospho-N-acetylmuramoyl-L-alanyl-D-glutamyl-meso-2,6 ⇌ UDP + Undecaprenyl-diphospho-N-acetylmuramoyl-(N-acetylglucosamine)-L-alanyl-D-glutamyl-meso-2,6-diaminopimeloyl-D-alanyl-D-alanine | cytoplasm | 2.4.1.227 | COBRAProtein1090 | -
Peptidoglycan subunit synthesis|pentapeptide:peptidoglycan|N-acetylmuranoyl-N-acetyl-D-glucosaminyltransferase | Undecaprenyl-diphospho-N-acetylmuramoyl-(N-acetylglucosamine)-L-alanyl-D-glutamyl-meso-2,6-diaminopimeloyl-D-alanyl-D-alanine + Peptidoglycan polymer (n-1 subunits) ⇌ di-trans,poly-cis-Undecaprenyldiphosphate + Peptidoglycan polymer (n subunits) | cytoplasm | 2.4.1.227 | COBRAProtein1090 | -
undecaprenyl diphosphate synthase | trans,trans-Farnesyldiphosphate + 8 Isopentenyldiphosphate ⇌ 8 Diphosphate + di-trans,poly-cis-Undecaprenyldiphosphate | cytoplasm | 2.5.1.31 | COBRAProtein1010 | -
UDPMurAc(oyl-L-Ala-D-gamma-Glu-L-Lys-D-Ala-D-Ala):undecaprenyl-|phosphate phospho-N-acetylmuramoyl-pentapeptide-transferase|phospho-N-acetylmuramoyl-pentapeptide-transferase (meso-2,6-diaminopimelate)|phosphate phospho-N-acetylmuramoyl-pentapeptide-transferase|PAPPT3|phospho-N-acetylmuramoyl-pentapeptide-transferase-meso-2-6-diaminopimelate|phospho-n-acetylmuramoyl-pentapeptide transferase | H2O + di-trans,poly-cis-Undecaprenyldiphosphate → H+ + Orthophosphate + all-trans-Undecaprenylphosphate | cytoplasm | 3.6.1.27 | COBRAProtein1092 or COBRAProtein1093 or COBRAProtein1094 or COBRAProtein1095 or COBRAProtein1096 or COBRAProtein1097 | -
UDP-N-acetylglucosamine:undecaprenylphosphate N-acetylglucosamine -1-phosphate transferase | UDP-N-acetyl-D-glucosamine + all-trans-Undecaprenylphosphate ⇌ UDP-N-acetylmuramoyl-L-alanyl-D-glutamyl-meso-2,6-diaminopimeloyl-D-alanyl-D-alanine + N-Acetyl-D-glucosaminyldiphosphoundecaprenol | cytoplasm | - | COBRAProtein1099 | -
uracil phosphoribosyltransferase | Diphosphate + UDP-N-acetylmuramoyl-L-alanyl-D-glutamyl-meso-2,6-diaminopimeloyl-D-alanyl-D-alanine ⇌ 5-Phospho-alpha-D-ribose1-diphosphate + Uracil | cytoplasm | 2.4.2.9 | COBRAProtein707 or COBRAProtein706 | -
nicotinate-nucleotide pyrophosphorylase (carboxylating) | 2 H+ + 5-Phospho-alpha-D-ribose1-diphosphate + Pyridine-2,3-dicarboxylate → Diphosphate + CO2 + NicotinateD-ribonucleotide | cytoplasm | 2.4.2.19 | COBRAProtein541 | -
nicotinate-nucleotide adenylyltransferase (nadD) | H+ + ATP + NicotinateD-ribonucleotide → Diphosphate + Deamino-NAD+ | cytoplasm | 2.7.7.18 | COBRAProtein542 or COBRAProtein543 | -
NAD+ synthase (nadE) | Ammonia + ATP + Deamino-NAD+ → NAD+ + H+ + AMP + Diphosphate | cytoplasm | 6.3.1.5 | COBRAProtein545 or COBRAProtein544 | -
nicotinate phosphoribosyltransferase | H+ + 5-Phospho-alpha-D-ribose1-diphosphate + Nicotinate → Diphosphate + NicotinateD-ribonucleotide | cytoplasm | 2.4.2.11 | COBRAProtein552 or COBRAProtein551 | -
amidophosphoribosyltransferase | H2O + L-Glutamine + 5-Phospho-alpha-D-ribose1-diphosphate → Diphosphate + L-Glutamate + 5-Phosphoribosylamine | cytoplasm | 2.4.2.14 | COBRAProtein658 | -
glutamate 5-kinase (ProB) | ATP + L-Glutamate → ADP + L-Glutamyl5-phosphate | cytoplasm | 2.7.2.11 | COBRAProtein148 or COBRAProtein147 | -
glutamate-5-semialdehyde dehydrogenase (proA) | H+ + NADPH + L-Glutamyl5-phosphate → NADP+ + Orthophosphate + L-Glutamate 5-semialdehyde | cytoplasm | 1.2.1.41 | COBRAProtein150 or COBRAProtein149 | 6420390, 193830
non enzymatic | L-Glutamate 5-semialdehyde ⇌ H2O + H+ + (S)-1-Pyrroline-5-carboxylate | cytoplasm | - | - | -
1-pyrroline-5-carboxylate dehydrogenase (putA) | NAD+ + 2 H2O + (S)-1-Pyrroline-5-carboxylate → NADH + H+ + L-Glutamate | cytoplasm | 1.2.1.88 | COBRAProtein146 or COBRAProtein145 | -
gamma-glutamyltranspeptidase | L-Glutamate + beta-Aminopropionitrile → H2O + gamma-glutamyl-beta-aminopropiononitrile | cytoplasm | 2.3.2.2 | COBRAProtein236 or COBRAProtein235 or COBRAProtein234 or COBRAProtein233 or COBRAProtein232 or COBRAProtein231 | -
gamma-glutamyltranspeptidase | L-Glutamate + L-3-cyanoalanine → H2O + gamma-Glutamyl-beta-cyanoalanine | cytoplasm | 2.3.2.2 | COBRAProtein236 or COBRAProtein235 or COBRAProtein234 or COBRAProtein233 or COBRAProtein232 or COBRAProtein231 | -
aminopeptidase | H2O + ala-L-glu-L ⇌ L-Alanine + L-Glutamate | cytoplasm | 3.4.11.18 | COBRAProtein218 or COBRAProtein215 or COBRAProtein216 or COBRAProtein217 | -
aminopeptidase | H2O + Ala-Leu ⇌ L-Alanine + L-Leucine | cytoplasm | 3.4.11.18 | COBRAProtein219 or COBRAProtein218 or COBRAProtein215 or COBRAProtein216 or COBRAProtein217 | -
aminopeptidase | H2O + met-L-ala-L ⇌ L-Alanine + L-Methionine | cytoplasm | 3.4.11.18 | COBRAProtein219 or COBRAProtein218 or COBRAProtein215 or COBRAProtein216 or COBRAProtein217 | -
L-Serine:pyruvate aminotransferase | Pyruvate + L-Serine ⇌ L-Alanine + Hydroxypyruvate | cytoplasm | 2.6.1.51 | COBRAProtein220 | -
alanine racemase | L-Alanine ⇌ D-Alanine | cytoplasm | 5.1.1.1 | COBRAProtein224 | -
D-alanineD-Alanine ligase | ATP + 2 D-Alanine → H+ + ADP + Orthophosphate + D-Alanyl-D-alanine | cytoplasm | 6.3.2.4 | COBRAProtein461 | -
UDP-N-acetylmuramoylalanyl-D-glutamyl-2,6-diaminopimelate-D-alanyl-D-alanine ligase | ATP + UDP-N-acetylmuramoyl-L-alanyl-D-gamma-glutamyl-meso-2,6-diaminopimelate + D-Alanyl-D-alanine → H+ + ADP + Orthophosphate + UDP-N-acetylmuramoyl-L-alanyl-D-glutamyl-6-carboxy-L-lysyl-D-alanyl-D-alanine | cytoplasm | 6.3.2.10 | COBRAProtein462 | -
D-serine/D-alanine/glycine transporter | H+_e [extracellular] + D-Alanine_e [extracellular] ⇌ H+ [cytoplasm] + D-Alanine [cytoplasm] | several | - | COBRAProtein914 | -

Subsystem: Metabolism of cofactors and vitamins